Pathway: Carbon fixation pathways in prokaryotes - Micromonospora sp. L5
KEGG pathway mil00720
Organism: Micromonospora sp. L5 (Prokaryotes > Bacteria > Actinomycetota > Micromonospora)
Projected from a reference pathway through KEGG orthologs, so not all of it need apply to this organism.
Class: Metabolism > Energy metabolism

Carbon fixation is an important pathway for autotrophs living in various environments. Plants and cyanobacteria fix CO2 as organic compounds using solar energy mainly by the reductive pentose phosphate cycle (also called Calvin cycle, Calvin-Benson cycle, or Calvin-Benson-Bassham cycle). There are, at least, five additional carbon fixation pathways known to exist in autotrophic bacteria and archaea, which differ in reducing compounds, energy source, and oxygen sensitivity of enzymes. (i) The reductive citric acid cycle (Arnon-Buchanan cycle) is found in microaerophiles and anaerobes, such as green sulfur bacteria. In one complete turn of this cycle, four molecules of CO2 are fixed by the enzymes that are sensitive to oxygen, resulting in the production of one molecule of oxaloacetate, which is itself an intermediate of the cycle. (ii) The reductive acetyl-CoA pathway (Wood-Ljungdahl pathway) is found in strictly anaerobic bacteria and archaea (Proteobacteria, Planctomycetes, Spirochaetes, and Euryarchaeota), some of which are methane-forming. A bifunctional enzyme, carbon monoxide dehydrogenase/acetyl-CoA synthase, catalyzes the reactions from CO2 to CO and from CO2 to a methyl group, and then to generate acetyl-CoA. (iii) The 3-hydroxypropionate bicycle is found in some green non-sulphur bacteria of the family Chloroflexaceae. In one complete turn of this bicycle, three molecules of bicarbonate are converted into one molecule of pyruvate. In addition, this bicycle provides the secondary benefit of useful intermediates for biosynthesis: acetyl-CoA, glyoxylate, and succinyl-CoA. (iv) The hydroxypropionate-hydroxybutyrate cycle is found in aerobic Crenarchaeota, Acidianus, Metallosphaera, and Sulfolobales. Some of the intermediates and the carboxylation reactions are the same as in the 3-hydroxypropionate bicycle. One complete turn of this cycle generates two molecules of acetyl-CoA, one of which is reutilized in the the cycle and the other is removed for cell material biosynthesis. (v) The dicarboxylate-hydroxybutyrate cycle was named after its intermediates: succinate (a kind of dicarboxylate) and hydroxybutyrate. This cycle has been found only in Ignicoccus hospitals, a strictly anaerobic hyperthermophilic archaea. Recent genome study suggests that this cycle may exist in Desulfurococcales (to which Ignicoccus belongs) and Thermoproteales (a taxon close to the origin of archaea). The first half of the cycle, from acetyl-CoA to succinate-CoA, corresponds to the reductive citric acid cycle and the latter half of the cycle, from succinate-CoA to two molecules of acetyl-CoA, corresponds to the hydroxypropionate-hydroxybutyrate cycle.

## Phosphate acetyltransferase-acetate kinase pathway, acetyl-CoA => acetate (module M00579, complete in this genome)
1) Acetyl-CoA <=> Acetyl phosphate. Acetyl-CoA + Orthophosphate <=> CoA + Acetyl phosphate (R00230, EC 2.3.1.8). Catalysed by phosphate acetyltransferase: ML5_3066.
2) Acetyl phosphate <=> Acetate. ATP + Acetate <=> ADP + Acetyl phosphate (R00315, EC 2.7.2.1). Catalysed by acetate kinase: ML5_3065.

## Reductive citrate cycle (Arnon-Buchanan cycle) (module M00173, partly present)
1) Acetyl-CoA => Pyruvate. 2 Reduced ferredoxin + Acetyl-CoA + CO2 + 2 H+ <=> 2 Oxidized ferredoxin + Pyruvate + CoA (R01196, EC 1.2.7.11). Catalysed by 2-oxoglutarate/2-oxoacid ferredoxin oxidoreductase subunit alpha: ML5_0900; 2-oxoglutarate/2-oxoacid ferredoxin oxidoreductase subunit beta: ML5_0899.
2) Pyruvate => Phosphoenolpyruvate. ATP + Pyruvate + Orthophosphate <=> AMP + Phosphoenolpyruvate + Diphosphate (R00206, EC 2.7.9.1). Catalysed by pyruvate, orthophosphate dikinase: ML5_2503, ML5_3487.
3) Phosphoenolpyruvate => Oxaloacetate. Orthophosphate + Oxaloacetate <=> H2O + Phosphoenolpyruvate + CO2 (R00345, EC 4.1.1.31). Catalysed by phosphoenolpyruvate carboxylase: ML5_1124.
4) Oxaloacetate => (S)-Malate. (S)-Malate + NAD+ <=> Oxaloacetate + NADH + H+ (R00342, EC 1.1.1.37). Catalysed by malate dehydrogenase: ML5_0476.
5) (S)-Malate <=> Fumarate. (S)-Malate <=> Fumarate + H2O (R01082, EC 4.2.1.2). Catalysed by fumarate hydratase, class I: ML5_2679; fumarate hydratase, class II: ML5_2681.
6) Fumarate <=> Succinate. Quinone + Succinate <=> Hydroquinone + Fumarate (R02164, EC 1.3.5.1). Catalysed by succinate dehydrogenase flavoprotein subunit: ML5_2258, ML5_2958; succinate dehydrogenase iron-sulfur subunit: ML5_2257, ML5_2957; succinate dehydrogenase cytochrome b subunit: ML5_2259.
7) Succinate => Succinyl-CoA. ATP + Succinate + CoA <=> ADP + Orthophosphate + Succinyl-CoA (R00405, EC 6.2.1.5). Catalysed by succinyl-CoA synthetase alpha subunit: ML5_0490; succinyl-CoA synthetase beta subunit: ML5_0491.
8) Succinyl-CoA => 2-Oxoglutarate. 2 Reduced ferredoxin + Succinyl-CoA + CO2 + 2 H+ <=> 2 Oxidized ferredoxin + 2-Oxoglutarate + CoA (R01197, EC 1.2.7.11, 1.2.7.3). Catalysed by 2-oxoglutarate/2-oxoacid ferredoxin oxidoreductase subunit alpha: ML5_0900; 2-oxoglutarate/2-oxoacid ferredoxin oxidoreductase subunit beta: ML5_0899.
9) 2-Oxoglutarate => Isocitrate. Isocitrate + NADP+ <=> 2-Oxoglutarate + CO2 + NADPH + H+ (R00267, EC 1.1.1.42). Catalysed by isocitrate dehydrogenase: ML5_0474.
10) Isocitrate => cis-Aconitate. Isocitrate <=> cis-Aconitate + H2O (R01900, EC 4.2.1.3). Catalysed by aconitate hydratase A / 2-methylisocitrate dehydratase: ML5_4033.
11) cis-Aconitate => Citrate. Citrate <=> cis-Aconitate + H2O (R01325, EC 4.2.1.3). Catalysed by aconitate hydratase A / 2-methylisocitrate dehydratase: ML5_4033.
12) Citrate => (3S)-Citryl-CoA. Reaction R01322. No gene is listed for this step.
13) (3S)-Citryl-CoA => Oxaloacetate + Acetyl-CoA. Reaction R00354. No gene is listed for this step.

## Further reactions
* Acetyl-CoA => Malonyl-CoA. ATP + Acetyl-CoA + HCO3- <=> ADP + Orthophosphate + Malonyl-CoA (R00742, EC 6.4.1.2). Catalysed by acetyl-CoA carboxylase, biotin carboxylase subunit: ML5_0058, ML5_4896; acetyl-CoA carboxylase biotin carboxyl carrier protein: ML5_3040, ML5_4895.
* (S)-Methylmalonyl-CoA => (R)-Methylmalonyl-CoA. (R)-Methylmalonyl-CoA <=> (S)-Methylmalonyl-CoA (R02765, EC 5.1.99.1). Catalysed by methylmalonyl-CoA/ethylmalonyl-CoA epimerase: ML5_3211.
* (R)-Methylmalonyl-CoA <=> Succinyl-CoA (R00833, EC 5.4.99.2). Catalysed by methylmalonyl-CoA mutase, N-terminal domain: ML5_1053.
* Acetoacetyl-CoA => Acetyl-CoA. 2 Acetyl-CoA <=> CoA + Acetoacetyl-CoA (R00238, EC 2.3.1.9). Catalysed by acetyl-CoA C-acetyltransferase: ML5_0190, ML5_1158, ML5_2246, ML5_3212, ML5_4640.
* 10-Formyltetrahydrofolate => 5,10-Methenyltetrahydrofolate. 5,10-Methenyltetrahydrofolate + H2O <=> 10-Formyltetrahydrofolate + H+ (R01655, EC 3.5.4.9). Catalysed by methylenetetrahydrofolate dehydrogenase (NADP+) / methenyltetrahydrofolate cyclohydrolase: ML5_0477, ML5_5193.
* 5,10-Methenyltetrahydrofolate => 5,10-Methylenetetrahydrofolate. 5,10-Methylenetetrahydrofolate + NADP+ <=> 5,10-Methenyltetrahydrofolate + NADPH (R01220, EC 1.5.1.5). Catalysed by methylenetetrahydrofolate dehydrogenase (NADP+) / methenyltetrahydrofolate cyclohydrolase: ML5_0477, ML5_5193.
* 5,10-Methylenetetrahydrofolate => 5-Methyltetrahydrofolate. 5-Methyltetrahydrofolate + NAD+ <=> 5,10-Methylenetetrahydrofolate + NADH + H+ (R07168, EC 1.5.1.54). Catalysed by methylenetetrahydrofolate reductase (NADH): ML5_3798.
* Acetate => Acetyl-CoA. ATP + Acetate + CoA <=> AMP + Diphosphate + Acetyl-CoA (R00235, EC 6.2.1.1). Catalysed by acetyl-CoA synthetase: ML5_0403.

## Modules complete in this genome
* Phosphate acetyltransferase-acetate kinase pathway, acetyl-CoA => acetate (M00579)
